Enterococcus_faeciumNCTC7171_GCF_900447735.1_genome.RAST.mdl (ModelSEED/MicrobiomeNotebooks): Histidine metabolism
Organism: an organism or community that the file does not name
5 reactions.
The model file names no subsystems; reactions are grouped by the subsystem or pathway that their identifiers have in BiGG, VMH, KEGG or MetaCyc, so a group may be only a fragment of its pathway.

- L-Glutamate + Formate → N-Formyl-L-glutamate + H2O in the cytosol_0. N-Formyl-L-glutamate amidohydrolase (EC 3.5.1.68), no gene assigned.
- NH3 + N-Formyl-L-glutamate → H2O + N-Formimino-L-glutamate in the cytosol_0. N-Formimino-L-glutamate iminohydrolase (EC 3.5.3.13), no gene assigned.
- N-Formimino-L-glutamate → H2O + 4-Imidazolone-5-propanoate + H+ in the cytosol_0. 4-imidazolone-5-propanoate amidohydrolase (EC 3.5.2.7), no gene assigned.
- H+ + 4-Imidazolone-5-propanoate → Urocanate + H2O in the cytosol_0. 4,5-Dihydro-4-oxo-5-imidazolepropanoate hydro-lyase (EC 4.2.1.49), no gene assigned.
- NH3 + Urocanate → L-Histidine in the cytosol_0. L-histidine ammonia-lyase (urocanate-forming) (EC 4.3.1.3), no gene assigned.